Citrate cycle (TCA cycle) in Carnobacterium maltaromaticum
Subsystem of Carnobacterium_maltaromaticum_S41_bc36__testmultiplegenomes.RAST.fbamodel (TheMEMOLab/SalmonMicrobialGenomeAtlas_SMGA), a genome-scale metabolic model of Carnobacterium maltaromaticum. It holds 7 reactions and 10 genes.
The model file names no subsystems; reactions are grouped by the subsystem or pathway that their identifiers have in BiGG, VMH, KEGG or MetaCyc, so a group may be only a fragment of its pathway.

1. Pyruvate:carbon-dioxide ligase (ADP-forming) (rxn00250_c0), EC 6.4.1.1
   ATP + Pyruvate + H2CO3 <-> ADP + Phosphate + Oxaloacetate + H+  (cytosol_0)
   Genes: Carnobacterium_maltaromaticum_S41_bc36__testmultiplegenomes.RAST.CDS.3300 or Carnobacterium_maltaromaticum_S41_bc36__testmultiplegenomes.RAST.CDS.1591 or Carnobacterium_maltaromaticum_S41_bc36__testmultiplegenomes.RAST.CDS.3301

2. acetyl CoA oxaloacetate C acetyltransferase thioester hydrolysing (rxn00256_c0), EC 2.3.3.1, 2.3.3.16, 2.3.3.3
   H2O + Acetyl-CoA + Oxaloacetate -> CoA + H+ + Citrate  (cytosol_0)
   Genes: Carnobacterium_maltaromaticum_S41_bc36__testmultiplegenomes.RAST.CDS.1950 or Carnobacterium_maltaromaticum_S41_bc36__testmultiplegenomes.RAST.CDS.1585

3. citrate hydro lyase cis aconitate forming (rxn00974_c0), EC 4.2.1.3, 4.2.1.4
   Citrate <-> H2O + cis-Aconitate  (cytosol_0)
   Genes: Carnobacterium_maltaromaticum_S41_bc36__testmultiplegenomes.RAST.CDS.1583 or Carnobacterium_maltaromaticum_S41_bc36__testmultiplegenomes.RAST.CDS.1584

4. isocitrate hydro lyase cis aconitate forming (rxn01388_c0), EC 4.2.1.3
   Isocitrate <-> H2O + cis-Aconitate  (cytosol_0)
   Genes: Carnobacterium_maltaromaticum_S41_bc36__testmultiplegenomes.RAST.CDS.1583 or Carnobacterium_maltaromaticum_S41_bc36__testmultiplegenomes.RAST.CDS.1584

5. S malate hydro lyase fumarate forming (rxn00799_c0), EC 4.2.1.2
   L-Malate <-> H2O + Fumarate  (cytosol_0)
   Genes: Carnobacterium_maltaromaticum_S41_bc36__testmultiplegenomes.RAST.CDS.1237 or Carnobacterium_maltaromaticum_S41_bc36__testmultiplegenomes.RAST.CDS.1236

6. Isocitrate:NADP+ oxidoreductase (decarboxylating) (rxn01387_c0), EC 1.1.1.42
   NADP + Isocitrate <-> NADPH + H+ + Oxalosuccinate  (cytosol_0)
   Genes: Carnobacterium_maltaromaticum_S41_bc36__testmultiplegenomes.RAST.CDS.1586

7. oxalosuccinate carboxy lyase 2 oxoglutarate forming (rxn00199_c0), EC 1.1.1.42, 4.1.1.-
   H+ + Oxalosuccinate -> CO2 + 2-Oxoglutarate  (cytosol_0)
   Genes: Carnobacterium_maltaromaticum_S41_bc36__testmultiplegenomes.RAST.CDS.1586